One subsystem of The Consensus Genome-Scale Metabolic Model of Yeast (hongzhonglu/digital_cell_course), a genome-scale metabolic model of Saccharomyces cerevisiae S288C: 12 reactions and 17 genes.

1. 5'-nucleotidase (CMP), EC 3.1.3.-
   CMP + H2O → cytidine + phosphate  (cytoplasm)
   Genes: PHM8 [YER037W] or SDT1 [YGL224C]
   Evidence: PMID 11934891, 23670538

2. 5'-nucleotidase (UMP), EC 3.1.3.-
   H2O + UMP → phosphate + uridine  (cytoplasm)
   Genes: PHM8 [YER037W] or SDT1 [YGL224C]
   Evidence: PMID 11934891, 23670538

3. NAD nucleosidase nuclear, EC 3.5.1.-
   H2O + NAD → ADP-ribose + H+ + nicotinamide  (nucleus)
   Genes: SIR2 [YDL042C] or HST4 [YDR191W] or HST1 [YOL068C] or HST3 [YOR025W] or HST2 [YPL015C]
   Evidence: PMID 17482543

4. NADH kinase, EC 2.7.1.23, 2.7.1.86
   ATP + NADH → ADP + H+ + NADPH  (cytoplasm)
   Genes: YEF1 [YEL041W] or UTR1 [YJR049C]
   Evidence: PMID 15978040

5. NAPRtase, EC 6.3.4.21
   ATP + H+ + nicotinate + PRPP → ADP + diphosphate + nicotinic acid D-ribonucleotide + phosphate  (mitochondrion)
   Genes: NPT1 [YOR209C]

6. nicotinate-nucleotide diphosphorylase (carboxylating), EC 2.4.2.19
   2 H+ + PRPP + quinolinate → carbon dioxide + diphosphate + nicotinic acid D-ribonucleotide  (cytoplasm)
   Genes: BNA6 [YFR047C]

7. nicotinate-nucleotide adenylyltransferase, EC 2.7.7.1, 2.7.7.18
   ATP + H+ + nicotinic acid D-ribonucleotide → deamido-NAD(+) + diphosphate  (cytoplasm)
   Genes: NMA2 [YGR010W] or NMA1 [YLR328W]
   Evidence: PMID 15078171

8. NAD synthase, EC 6.3.5.1
   ATP + deamido-NAD(+) + H2O + L-glutamine → AMP + diphosphate + H+ + L-glutamate + NAD  (cytoplasm)
   Genes: QNS1 [YHR074W]
   Evidence: PMID 12771147

9. purine-nucleoside phosphorylase, EC 2.4.2.1, 2.4.2.28, 3.2.2.3
   nicotinamide riboside + phosphate → alpha-D-ribose 1-phosphate(2-) + H+ + nicotinamide  (cytoplasm)
   Genes: PNP1 [YLR209C]
   Evidence: PMID 17482543

10. nicotinamidase, EC 3.5.1.19
   H2O + nicotinamide → ammonium + nicotinate  (cytoplasm)
   Genes: PNC1 [YGL037C]

11. NAPRtase, EC 6.3.4.21
   ATP + H+ + nicotinate + PRPP → ADP + diphosphate + nicotinic acid D-ribonucleotide + phosphate  (cytoplasm)
   Genes: NPT1 [YOR209C]

12. nicotinamide N-methyltransferase, EC 2.1.1.-
   nicotinamide + S-adenosyl-L-methionine → 1-methylnicotinamide + S-adenosyl-L-homocysteine  (cytoplasm)
   Genes: NNT1 [YLR285W]
   Evidence: PMID 12736687

Subsystem: Nicotinate and nicotinamide metabolism